Cardiolipin Biosynthesis CL(i-14:0/a-13:0/a-13:0/i-22:0) (SMP0060864, PW061814)

Organism: Homo sapiens
Category: Disease

Summary
Cardiolipin (CL) is an important component of the inner mitochondrial membrane where it constitutes about 20% of the total lipid composition. It is essential for the optimal function of numerous enzymes that are involved in mitochondrial energy metabolism. (Wikipedia) Cardiolipin biosynthesis occurs mainly in the mitochondria, but there also exists an alternative synthesis route for CDP-diacylglycerol that takes place in the endoplasmic reticulum. This second route may supplement this pathway. All membrane-localized enzymes are coloured dark green in the image. First, dihydroxyacetone phosphate (or glycerone phosphate) from glycolysis is used by the cytosolic enzyme glycerol-3-phosphate dehydrogenase [NAD(+)] to synthesize sn-glycerol 3-phosphate. Second, the mitochondrial outer membrane enzyme glycerol-3-phosphate acyltransferase esterifies an acyl-group to the sn-1 position of sn-glycerol 3-phosphate to form 1-acyl-sn-glycerol 3-phosphate (lysophosphatidic acid or LPA). Third, the enzyme 1-acyl-sn-glycerol-3-phosphate acyltransferase converts LPA into phosphatidic acid (PA or 1,2-diacyl-sn-glycerol 3-phosphate) by esterifying an acyl-group to the sn-2 position of the glycerol backbone. PA is then transferred to the inner mitochondrial membrane to continue cardiolipin synthesis. Fourth, magnesium-dependent phosphatidate cytidylyltransferase catalyzes the conversion of PA into CDP-diacylglycerol. Fifth, CDP-diacylglycerol--glycerol-3-phosphate 3-phosphatidyltransferase synthesizes phosphatidylglycerophosphate (PGP). Sixth, phosphatidylglycerophosphatase and protein-tyrosine phosphatase dephosphorylates PGP to form phosphatidylglycerol (PG). Last, cardiolipin synthase catalyzes the synthesis of cardiolipin by transferring a phosphatidyl group from a second CDP-diacylglycerol to PG. It requires a divalent metal cation cofactor. Newly synthesized cardiolipins undergo remodeling, a process carried out by the enzyme tafazzin. A mutated tafazzin gene disrupts this post-synthetic remodeling and causes Barth syndrome (BTHS), an X-linked human disease (PMID: 16973164). BTHS patients seem to lack acyl specificity and consequently, many potential cardiolipin species can exist (PMID: 16226238).

Steps
1. NADH + Dihydroxyacetone phosphate + Hydrogen Ion => NAD + Glycerol 3-phosphate; catalysed by Glycerol-3-phosphate dehydrogenase [NAD(+)], cytoplasmic (GPD1)
2. Isotetradecanoyl-CoA + Glycerol 3-phosphate => Coenzyme A + LPA(i-14:0/0:0); catalysed by Glycerol-3-phosphate acyltransferase 1, mitochondrial (GPAM)
3. LPA(i-14:0/0:0) + Anteisotridecanoyl-CoA => Coenzyme A + PA(i-14:0/a-13:0); catalysed by 1-acyl-sn-glycerol-3-phosphate acyltransferase epsilon (AGPAT5)
4. Cytidine triphosphate + PA(i-14:0/a-13:0) => CDP-DG(i-14:0/a-13:0) + Pyrophosphate; catalysed by Phosphatidate cytidylyltransferase 2 (CDS2); EC 2.7.7.41
5. CDP-DG(i-14:0/a-13:0) + Glycerol 3-phosphate => Cytidine monophosphate + PGP(i-14:0/a-13:0); catalysed by CDP-diacylglycerol--glycerol-3-phosphate 3-phosphatidyltransferase, mitochondrial (PGS1); EC 2.7.8.5
6. Water + PGP(i-14:0/a-13:0) => PG(i-14:0/a-13:0) + Phosphate; catalysed by Phosphatidylglycerophosphatase and protein-tyrosine phosphatase 1 (PTPMT1)
7. CDP-DG(a-13:0/i-22:0) + PG(i-14:0/a-13:0) => Cytidine monophosphate + CL(i-14:0/a-13:0/a-13:0/i-22:0); catalysed by Cardiolipin synthase (CRLS1)

Linked pathways
Glycolysis via Dihydroxyacetone phosphate

Proteins
Phosphatidate cytidylyltransferase 2 (CDS2, O95674); Cardiolipin synthase (CRLS1, Q9UJA2); CDP-diacylglycerol--glycerol-3-phosphate 3-phosphatidyltransferase, mitochondrial (PGS1, Q32NB8); Glycerol-3-phosphate acyltransferase 1, mitochondrial (GPAM, Q9HCL2); Glycerol-3-phosphate dehydrogenase [NAD(+)], cytoplasmic (GPD1, P21695); Phosphatidylglycerophosphatase and protein-tyrosine phosphatase 1 (PTPMT1, Q8WUK0); 1-acyl-sn-glycerol-3-phosphate acyltransferase epsilon (AGPAT5, Q9NUQ2)

Metabolites
Anteisotridecanoyl-CoA; CDP-DG(a-13:0/i-22:0); CDP-DG(i-14:0/a-13:0); CL(i-14:0/a-13:0/a-13:0/i-22:0); Coenzyme A; Cytidine monophosphate; Cytidine triphosphate; Dihydroxyacetone phosphate; Glycerol 3-phosphate; Hydrogen Ion; Isotetradecanoyl-CoA; LPA(i-14:0/0:0); NAD; NADH; PA(i-14:0/a-13:0); PG(i-14:0/a-13:0); PGP(i-14:0/a-13:0); Phosphate; Pyrophosphate; Water

References
PMID 16678169, PMID 21173190, PMID 22409430, PMID 18238778, PMID 16460752, PMID 24549054, PMID 7772607, PMID 14702039, PMID 17974005